One subsystem of Model Exported from COBRA Toolbox (hongzhonglu/yeast_GEM_multi_omics_analysis), a genome-scale metabolic model of Saccharomyces cerevisiae S288C: 10 reactions and 11 genes.

reaction | equation | compartment | EC | gene rule | PMID
acetyl-CoA synthetase | acetate + ATP + coenzyme A -> acetyl-CoA + AMP + diphosphate | cytoplasm | - | ACS1 [YAL054C] or ACS2 [YLR153C] | -
acetyl-CoA synthetase nuclear | acetate + ATP + coenzyme A -> acetyl-CoA + AMP + diphosphate | cytoplasm | - | ACS2 [YLR153C] | -
homocitrate synthase | 2-oxoglutarate + acetyl-CoA + H2O -> coenzyme A + H+ + homocitrate | cytoplasm | - | LYS21 [YDL131W] or LYS20 [YDL182W] | -
aldehyde dehydrogenase (acetylaldehyde, NADP) | acetaldehyde + H2O + NADP(+) -> acetate + 2 H+ + NADPH | cytoplasm | - | ALD5 [YER073W] or ALD4 [YOR374W] | -
lactoylglutathione lyase | glutathione + methylglyoxal -> (R)-S-lactoylglutathione | cytoplasm | - | GLO1 [YML004C] | -
malic enzyme (NAD) | (S)-malate + NAD -> carbon dioxide + NADH + pyruvate | cytoplasm | - | MAE1 [YKL029C] | -
malic enzyme (NADP) | (S)-malate + NADP(+) -> carbon dioxide + NADPH + pyruvate | cytoplasm | - | MAE1 [YKL029C] | -
homocitrate synthase | 2-oxoglutarate + acetyl-CoA + H2O -> coenzyme A + H+ + homocitrate | cytoplasm | - | LYS21 [YDL131W] or LYS20 [YDL182W] | -
pyruvate carboxylase | ATP + bicarbonate + pyruvate -> ADP + H+ + oxaloacetate + phosphate | cytoplasm | - | PYC2 [YBR218C] or PYC1 [YGL062W] | -
oxaloacetate carboxy-lyase (pyruvate-forming) | H+ + oxaloacetate -> carbon dioxide + pyruvate | cytoplasm | - | YER010C | -

Subsystem: Pyruvate metabolism